Rpom_02 (C-CoMP-STC/rpom-fba): genome-scale metabolic model of an organism or community that the file does not name
File Rpom_02.xml in the GitHub repository C-CoMP-STC/rpom-fba.

The model has 1929 reactions, 1657 metabolites and 0 genes. Metabolites by compartment: cytosol 1340, periplasm 267, extracellular space 50.
The model file names no subsystems; reactions are grouped by the subsystem or pathway that their identifiers have in BiGG, VMH, KEGG or MetaCyc, so a group may be only a fragment of its pathway.

Subsystems (reactions, genes):
- Transport: 406, 0
- Reactions with no subsystem: 281, 0
- Exchange and demand reactions: 51, 0
- superpathway of chorismate metabolism: 50, 0
- superpathway of fatty acid biosynthesis II (plant): 37, 0
- Transport, Outer Membrane Porin: 36, 0
- superpathway of cholesterol degradation I (cholesterol oxidase): 24, 0
- adenosylcobalamin biosynthesis II (aerobic): 23, 0
- superpathway of purine nucleotides de novo biosynthesis II: 23, 0
- Purine metabolism: 17, 0
- superpathway of branched chain amino acid biosynthesis: 16, 0
- superpathway of (Kdo)2-lipid A biosynthesis: 15, 0
- Pyrimidine metabolism: 13, 0
- palmitate biosynthesis I (animals and fungi): 13, 0
- 2,5-xylenol and 3,5-xylenol degradation: 12, 0
- biotin biosynthesis I: 11, 0
- homolactic fermentation: 10, 0
- mixed acid fermentation: 10, 0
- L-histidine biosynthesis: 10, 0
- peptidoglycan biosynthesis I (meso-diaminopimelate containing): 10, 0
- oleate beta-oxidation: 10, 0
- aliphatic glucosinolate biosynthesis, side chain elongation cycle: 10, 0
- NAD de novo biosynthesis II (from tryptophan): 9, 0
- pyrimidine deoxyribonucleotides de novo biosynthesis III: 9, 0
- N10-formyl-tetrahydrofolate biosynthesis: 8, 0
- L-arginine biosynthesis I (via L-ornithine): 8, 0
- L-lysine biosynthesis I: 8, 0
- superpathway of histidine, purine, and pyrimidine biosynthesis: 8, 0
- palmitoleate biosynthesis I (from (5Z)-dodec-5-enoate): 8, 0
- L-valine degradation I: 7, 0
- methylerythritol phosphate pathway I: 7, 0
- superpathway of purines degradation in plants: 7, 0
- jasmonic acid biosynthesis: 7, 0
- superpathway of phospholipid biosynthesis I (bacteria): 6, 0
- anaerobic aromatic compound degradation (Thauera aromatica): 6, 0
- (aminomethyl)phosphonate degradation: 6, 0
- methylthiopropanoate degradation I (cleavage): 6, 0
- cholesterol degradation to androstenedione II (cholesterol dehydrogenase): 6, 0
- superpathway of seleno-compound metabolism: 6, 0
- ethylmalonyl-CoA pathway: 6, 0
- L-isoleucine degradation I: 5, 0
- 4-hydroxyphenylacetate degradation: 5, 0
- purine nucleobases degradation I (anaerobic): 5, 0
- Calvin-Benson-Bassham cycle: 5, 0
- Porphyrin and chlorophyll metabolism: 5, 0
- L-leucine degradation I: 5, 0
- superpathway of adenosylcobalamin salvage from cobinamide I: 5, 0
- flavin biosynthesis II (archaea): 5, 0
- superpathway of pyridoxal 5'-phosphate biosynthesis and salvage: 5, 0
- ppGpp biosynthesis: 5, 0
- (8E,10E)-dodeca-8,10-dienol biosynthesis: 5, 0
- superpathway of phenylethylamine degradation: 5, 0
- anhydromuropeptides recycling II: 5, 0
- Glucosinolate biosynthesis: 5, 0
- gluconeogenesis I: 4, 0
- pyruvate fermentation to propanoate I: 4, 0
- O-antigen building blocks biosynthesis (E. coli): 4, 0
- catechol degradation to beta-ketoadipate: 4, 0
- nylon-6 oligomer degradation: 4, 0
- NADH repair: 4, 0
- purine deoxyribonucleosides degradation I: 4, 0
- L-carnitine degradation I: 4, 0
- creatinine degradation I: 4, 0
- coenzyme A biosynthesis I (prokaryotic): 4, 0
- heparin degradation: 4, 0
- L-methionine biosynthesis I: 4, 0
- formaldehyde assimilation I (serine pathway): 4, 0
- poly-hydroxy fatty acids biosynthesis: 4, 0
- fatty acid salvage: 4, 0
- diphenyl ethers degradation: 4, 0
- chlorosalicylate degradation: 4, 0
- superpathway of unsaturated fatty acids biosynthesis (E. coli): 4, 0
- reductive acetyl coenzyme A pathway I (homoacetogenic bacteria): 3, 0
- uracil degradation I (reductive): 3, 0
- phosphopantothenate biosynthesis I: 3, 0
- 2-methylcitrate cycle II: 3, 0
- superpathway of fatty acid biosynthesis initiation (E. coli): 3, 0
- atrazine degradation I (aerobic): 3, 0
- protocatechuate degradation II (ortho-cleavage pathway): 3, 0
- Glycine, serine and threonine metabolism: 3, 0
- peptidoglycan biosynthesis II (staphylococci): 3, 0
- pentose phosphate pathway (oxidative branch) I: 3, 0
- molybdenum cofactor biosynthesis: 3, 0
- superpathway of acetate utilization and formation: 3, 0
- Transport, periplasmatic: 3, 0
- purine nucleotides degradation II (aerobic): 3, 0
- superpathway of L-arginine, putrescine, and 4-aminobutanoate degradation: 3, 0
- allantoin degradation to glyoxylate II: 3, 0
- superpathway of allantoin degradation in yeast: 3, 0
- L-carnitine degradation II: 3, 0
- Transport, Inner Membrane: 3, 0
- pyrimidine deoxyribonucleosides degradation: 3, 0
- Cysteine and methionine metabolism: 3, 0
- superpathway of hexuronide and hexuronate degradation: 3, 0
- L-tyrosine degradation I: 3, 0
- glycine biosynthesis II: 3, 0
- Phenylalanine metabolism: 3, 0
- L-histidine degradation I: 3, 0
- protein S-nitrosylation and denitrosylation: 3, 0
- NAD phosphorylation and dephosphorylation: 3, 0
- thiamine salvage II: 3, 0
- superpathway of acrylonitrile degradation: 3, 0
- ribose phosphorylation: 3, 0
- methylsalicylate degradation: 3, 0
- thymine degradation: 3, 0
- preQ0 biosynthesis: 3, 0
- hypotaurine degradation: 3, 0
- (4Z,7Z,10Z,13Z,16Z)-docosapentaenoate biosynthesis (6-desaturase): 3, 0
- ectoine degradation: 3, 0
- benzoyl-CoA degradation I (aerobic): 3, 0
- L-histidine degradation VI: 3, 0
- L-phenylalanine degradation I (aerobic): 3, 0
- cis-vaccenate biosynthesis: 3, 0
- 4-chlorocatechol degradation: 3, 0
- stearate biosynthesis III (fungi): 3, 0
- superpathway of L-methionine biosynthesis (by sulfhydrylation): 2, 0
- bile acid biosynthesis, neutral pathway: 2, 0
- superpathway of carotenoid biosynthesis in plants: 2, 0
- acetyl-CoA fermentation to butanoate II: 2, 0
- Benzoate degradation: 2, 0
- 4-hydroxymandelate degradation: 2, 0
- Propanoate metabolism: 2, 0
- sulfolactate degradation III: 2, 0
- Cell Envelope Biosynthesis: 2, 0
- ethanol degradation I: 2, 0
- L-methionine biosynthesis III: 2, 0
- Arginine and proline metabolism: 2, 0
- L-cysteine biosynthesis I: 2, 0
- S-adenosyl-L-methionine cycle I: 2, 0
- adenine and adenosine salvage I: 2, 0
- L-arginine degradation VII (arginase 3 pathway): 2, 0
- Alanine, aspartate and glutamate metabolism: 2, 0
- glycine betaine biosynthesis I (Gram-negative bacteria): 2, 0
- 3-hydroxypropanoate cycle: 2, 0
- 2-hydroxybiphenyl degradation: 2, 0
- superoxide radicals degradation: 2, 0
- superpathway of pyrimidine ribonucleosides salvage: 2, 0
- 2'-deoxy-alpha-D-ribose 1-phosphate degradation: 2, 0
- pyrimidine deoxyribonucleotides dephosphorylation: 2, 0
- glycine betaine degradation I: 2, 0
- L-alanine degradation II (to D-lactate): 2, 0
- pyrimidine deoxyribonucleosides salvage: 2, 0
- Inorganic Ion Transport and Metabolism: 2, 0
- L-histidine degradation II: 2, 0
- superpathway of 4-aminobutanoate degradation: 2, 0
- superpathway of N-acetylglucosamine, N-acetylmannosamine and N-acetylneuraminate degradation: 2, 0
- glutaryl-CoA degradation: 2, 0
- ammonia assimilation cycle III: 2, 0
- reactive oxygen species degradation: 2, 0
- glutathione biosynthesis: 2, 0
- L-ornithine biosynthesis II: 2, 0
- photorespiration: 2, 0
- superpathway of glycol metabolism and degradation: 2, 0
- superpathway of methylglyoxal degradation: 2, 0
- L-threonine biosynthesis: 2, 0
- Entner-Doudoroff shunt: 2, 0
- nicotine biosynthesis: 2, 0
- (Kdo)2-lipid A biosynthesis I: 2, 0
- L-dopa and L-dopachrome biosynthesis: 2, 0
- myo-inositol biosynthesis: 2, 0
- pyridine nucleotide cycling (plants): 2, 0
- aldoxime degradation: 2, 0
- L-cysteine biosynthesis IX (Trichomonas vaginalis): 2, 0
- colanic acid building blocks biosynthesis: 2, 0
- pyridoxal 5'-phosphate salvage I: 2, 0
- heme b biosynthesis II (anaerobic): 2, 0
- superpathay of heme b biosynthesis from glutamate: 2, 0
- pseudouridine degradation: 2, 0
- octane oxidation: 2, 0
- proline betaine degradation: 2, 0
- toxoflavin biosynthesis: 2, 0
- superpathway of pyrimidine deoxyribonucleotides de novo biosynthesis (E. coli): 2, 0
- canavanine biosynthesis: 2, 0
- autoinducer AI-2 biosynthesis I: 2, 0
- autoinducer AI-2 biosynthesis II (Vibrio): 2, 0
- 4-methylcatechol degradation (ortho cleavage): 2, 0
- serotonin degradation: 2, 0
- phosphinothricin tripeptide biosynthesis: 2, 0
- noradrenaline and adrenaline degradation: 2, 0
- 4-hydroxybenzoate biosynthesis III (plants): 2, 0
- peptidoglycan biosynthesis V (beta-lactam resistance): 2, 0
- oxidized GTP and dGTP detoxification: 2, 0
- carbazole degradation: 2, 0
- spermidine biosynthesis II: 2, 0
- pyruvate fermentation to butanoate: 2, 0
- salicylate degradation IV: 2, 0
- phosphopantothenate biosynthesis III (archaebacteria): 2, 0
- UTP and CTP dephosphorylation II: 2, 0
- 4-oxopentanoate degradation: 2, 0
- pyruvate fermentation to hexanol (engineered): 2, 0
- Glycolysis / Gluconeogenesis: 2, 0
- thiamine diphosphate biosynthesis II (Bacillus): 2, 0
- base-degraded thiamine salvage: 2, 0
- chitin degradation II (Vibrio): 2, 0
- betacyanin biosynthesis: 2, 0
- NADPH repair (prokaryotes): 2, 0
- L-phenylalanine degradation V: 2, 0
- UTP and CTP dephosphorylation I: 2, 0
- formate to nitrite electron transfer: 2, 0
- phospholipid remodeling (phosphatidylethanolamine, yeast): 2, 0
- L-arginine degradation V (arginine deiminase pathway): 2, 0
- D-sorbitol degradation I: 2, 0
- phosphatidate biosynthesis (yeast): 2, 0
- stigma estolide biosynthesis: 2, 0
- docosahexaenoate biosynthesis III (6-desaturase, mammals): 2, 0
- suberin monomers biosynthesis: 2, 0
- sporopollenin precursors biosynthesis: 2, 0
- bis(guanylyl molybdenum cofactor) biosynthesis: 2, 0
- Spodoptera littoralis pheromone biosynthesis: 2, 0
- peptidoglycan maturation (meso-diaminopimelate containing): 2, 0
- guadinomine B biosynthesis: 2, 0
- glyphosate degradation III: 2, 0
- formaldehyde oxidation II (glutathione-dependent): 2, 0
- phytate degradation I: 2, 0
- L-lysine degradation V: 2, 0
- Citrate cycle (TCA cycle): 2, 0
- polyisoprenoid biosynthesis (E. coli): 2, 0
- menaquinol-7 biosynthesis: 2, 0
- oleate beta-oxidation (thioesterase-dependent, yeast): 2, 0
- methylphosphonate degradation II: 2, 0
- superpathway of steroid hormone biosynthesis: 2, 0
- phytol degradation: 2, 0
- aminopropanol phosphate biosynthesis II: 2, 0
- glycerol-3-phosphate shuttle: 1, 0
- gamma-butyrobetaine degradation: 1, 0
- 2,4-dinitrotoluene degradation: 1, 0
- folate transformations I: 1, 0
- L-lysine biosynthesis IV: 1, 0
- L-lysine degradation XI (mammalian): 1, 0
- 2-methylcitrate cycle I: 1, 0
- ubiquinol-9 biosynthesis (prokaryotic): 1, 0
- L-selenocysteine biosynthesis II (archaea and eukaryotes): 1, 0
- trans-4-hydroxy-L-proline degradation II: 1, 0
- superpathway of cytosolic glycolysis (plants), pyruvate dehydrogenase and TCA cycle: 1, 0
- m-cresol degradation: 1, 0
- ketogenesis: 1, 0
- 3-oxoadipate degradation: 1, 0
- 4-chlorobenzoate degradation: 1, 0
- nicotinate degradation III: 1, 0
- arsenate detoxification II (glutaredoxin): 1, 0
- vitamin E biosynthesis (tocopherols): 1, 0
- D-galacturonate degradation II: 1, 0
- trans-4-hydroxy-L-proline degradation I: 1, 0
- tetrapyrrole biosynthesis II (from glycine): 1, 0
- S-methyl-5'-thioadenosine degradation II: 1, 0
- gamma-glutamyl cycle: 1, 0
- cyclohexanol degradation: 1, 0
- acetone degradation I (to methylglyoxal): 1, 0
- acetoacetate degradation (to acetyl CoA): 1, 0
- jadomycin biosynthesis: 1, 0
- adenine salvage: 1, 0
- adenine and adenosine salvage VI: 1, 0
- L-methionine degradation I (to L-homocysteine): 1, 0
- sulfate activation for sulfonation: 1, 0
- inosine-5'-phosphate biosynthesis II: 1, 0
- superpathway of L-threonine metabolism: 1, 0
- L-alanine degradation IV: 1, 0
- L-alanine degradation I: 1, 0
- trehalose degradation VI (periplasmic): 1, 0
- anthranilate degradation III (anaerobic): 1, 0
- adenosine nucleotides degradation III: 1, 0
- superpathway of L-asparagine biosynthesis: 1, 0
- L-asparagine degradation III (mammalian): 1, 0
- superpathway of L-aspartate and L-asparagine biosynthesis: 1, 0
- Biomass and maintenance functions: 1, 0
- ATP biosynthesis: 1, 0
- L-alanine biosynthesis I: 1, 0
- Nitrogen metabolism: 1, 0
- choline-O-sulfate degradation: 1, 0
- L-glutamate degradation VII (to butanoate): 1, 0
- pyrimidine nucleobases salvage II: 1, 0
- pyrimidine ribonucleosides salvage II: 1, 0
- D-Alanine metabolism: 1, 0
- pyrimidine deoxyribonucleotides de novo biosynthesis II: 1, 0
- D-galactonate degradation: 1, 0
- dimethylsulfoniopropanoate degradation I (cleavage): 1, 0
- geranylgeranyl diphosphate biosynthesis: 1, 0
- heterolactic fermentation: 1, 0
- superpathway of fucose and rhamnose degradation: 1, 0
- D-galactarate degradation I: 1, 0
- superpathway of tetrahydrofolate biosynthesis and salvage: 1, 0
- alginate biosynthesis I (algal): 1, 0
- 3-phenylpropanoate degradation: 1, 0
- D-gluconate degradation: 1, 0
- glucose degradation (oxidative): 1, 0
- L-arginine biosynthesis II (acetyl cycle): 1, 0
- L-citrulline biosynthesis: 1, 0
- glutathione-peroxide redox reactions: 1, 0
- L-glutamate biosynthesis III: 1, 0
- glycerol degradation I: 1, 0
- D-arabinose degradation I: 1, 0
- Pyruvate metabolism: 1, 0
- flavin biosynthesis III (fungi): 1, 0
- superpathway of guanine and guanosine salvage: 1, 0
- heme a biosynthesis: 1, 0
- mevalonate degradation: 1, 0
- taurine biosynthesis I: 1, 0
- adenine and adenosine salvage III: 1, 0
- superpathway of aromatic compound degradation via 3-oxoadipate: 1, 0
- L-idonate degradation: 1, 0
- hydrogen sulfide biosynthesis II (mammalian): 1, 0
- superpathway of polyamine biosynthesis I: 1, 0
- mandelate degradation I: 1, 0
- dimethyl sulfide biosynthesis from methionine: 1, 0
- L-methionine salvage from L-homocysteine: 1, 0
- N-acetylglucosamine degradation II: 1, 0
- aspartate superpathway: 1, 0
- superpathway of NAD biosynthesis in eukaryotes: 1, 0
- S-methyl-5-thio-alpha-D-ribose 1-phosphate degradation II: 1, 0
- superpathway of L-arginine and L-ornithine degradation: 1, 0
- methylgallate degradation: 1, 0
- superpathway of coenzyme A biosynthesis III (mammals): 1, 0
- phenylethylamine degradation I: 1, 0
- purine ribonucleosides degradation: 1, 0
- beta-alanine biosynthesis II: 1, 0
- propanoyl CoA degradation I: 1, 0
- L-threonine degradation I: 1, 0
- 4-amino-2-methyl-5-diphosphomethylpyrimidine biosynthesis: 1, 0
- NAD/NADH phosphorylation and dephosphorylation: 1, 0
- incomplete reductive TCA cycle: 1, 0
- C4 photosynthetic carbon assimilation cycle, NADP-ME type: 1, 0
- L-isoleucine biosynthesis II: 1, 0
- ectoine biosynthesis: 1, 0
- L-lysine fermentation to acetate and butanoate: 1, 0
- 3-chlorobenzoate degradation III (via gentisate): 1, 0
- L-phenylalanine degradation IV (mammalian, via side chain): 1, 0
- peptidoglycan biosynthesis III (mycobacteria): 1, 0
- benzoate biosynthesis I (CoA-dependent, beta-oxidative): 1, 0
- thiazole biosynthesis I (facultative anaerobic bacteria): 1, 0
- eumelanin biosynthesis: 1, 0
- salinosporamide A biosynthesis: 1, 0
- fluoroacetate and fluorothreonine biosynthesis: 1, 0
- traumatin and (Z)-3-hexen-1-yl acetate biosynthesis: 1, 0
- L-ascorbate degradation IV: 1, 0
- two-component alkanesulfonate monooxygenase: 1, 0
- L-alanine biosynthesis III: 1, 0
- thiamine diphosphate biosynthesis I (E. coli): 1, 0
- 4-nitrotoluene degradation II: 1, 0
- sitosterol degradation to androstenedione: 1, 0
- (S)-propane-1,2-diol degradation: 1, 0
- UREA CYCLE: 1, 0
- ammonia oxidation I (aerobic): 1, 0
- 4-hydroxy-2-nonenal detoxification: 1, 0
- L-cysteine biosynthesis III (from L-homocysteine): 1, 0
- L-arginine degradation I (arginase pathway): 1, 0
- tunicamycin biosynthesis: 1, 0
- 2-deoxy-D-ribose degradation I: 1, 0
- Nicotinate and nicotinamide metabolism: 1, 0
- L-methionine degradation II: 1, 0
- 5'-deoxyadenosine degradation I: 1, 0
- lincomycin A biosynthesis: 1, 0
- thiamine formation from pyrithiamine and oxythiamine (yeast): 1, 0
- L-cysteine degradation II: 1, 0
- superpathway of L-cysteine biosynthesis (fungi): 1, 0
- 2-chloroacrylate degradation I: 1, 0
- drosopterin and aurodrosopterin biosynthesis: 1, 0
- sulfide oxidation III (persulfide dioxygenase): 1, 0
- gliotoxin biosynthesis: 1, 0
- tetrahydromethanopterin biosynthesis: 1, 0
- nitrate reduction IX (dissimilatory): 1, 0
- Chloroalkane and chloroalkene degradation: 1, 0
- oleate biosynthesis III (cyanobacteria): 1, 0
- pyruvate fermentation to butanol I: 1, 0
- 4-deoxy-L-threo-hex-4-enopyranuronate degradation: 1, 0
- penicillin G and penicillin V biosynthesis: 1, 0
- nocardicin A biosynthesis: 1, 0
- oxygenic photosynthesis: 1, 0
- crotonyl-CoA/ethylmalonyl-CoA/hydroxybutyryl-CoA cycle (engineered): 1, 0
- lupulone and humulone biosynthesis: 1, 0
- colupulone and cohumulone biosynthesis: 1, 0
- L-isoleucine biosynthesis V: 1, 0
- sulfoacetaldehyde degradation I: 1, 0
- beta-alanine degradation I: 1, 0
- canavanine degradation: 1, 0
- ammonia oxidation III: 1, 0
- isethionate degradation: 1, 0
- L-lysine biosynthesis III: 1, 0
- L-tryptophan degradation V (side chain pathway): 1, 0
- (S)-reticuline biosynthesis I: 1, 0
- choline degradation IV: 1, 0
- fluorene degradation I: 1, 0
- indole-3-acetate biosynthesis IV (bacteria): 1, 0
- L-valine degradation II: 1, 0
- L-leucine degradation III: 1, 0
- L-isoleucine degradation II: 1, 0
- L-phenylalanine degradation III: 1, 0
- L-methionine degradation III: 1, 0
- pyrimidine deoxyribonucleotide phosphorylation: 1, 0
- reductive TCA cycle II: 1, 0
- L-arginine biosynthesis III (via N-acetyl-L-citrulline): 1, 0
- putrescine degradation V: 1, 0
- L-lysine degradation VI: 1, 0
- L-lysine degradation VII: 1, 0
- Vitamin B6 metabolism: 1, 0
- sucrose degradation V (sucrose alpha-glucosidase): 1, 0
- diethylphosphate degradation: 1, 0
- adenosylcobalamin biosynthesis I (anaerobic): 1, 0
- alliin metabolism: 1, 0
- hypoglycin biosynthesis: 1, 0
- ubiquinol-10 biosynthesis (prokaryotic): 1, 0
- bacterial bioluminescence: 1, 0
- stearate biosynthesis I (animals and fungi): 1, 0
- palmitoleate biosynthesis II (plants and bacteria): 1, 0
- oleate biosynthesis I (plants): 1, 0
- superpathway of dimethylsulfoniopropanoate degradation: 1, 0
- NAD de novo biosynthesis IV (anaerobic): 1, 0
- UMP biosynthesis II: 1, 0
- guanylyl molybdenum cofactor biosynthesis: 1, 0
- queuosine biosynthesis: 1, 0
- anhydromuropeptides recycling I: 1, 0
- superpathway of L-serine and glycine biosynthesis I: 1, 0
- nucleoside and nucleotide degradation (archaea): 1, 0
- cyanate degradation: 1, 0
- L-rhamnose degradation II: 1, 0
- NADH repair (prokaryotes): 1, 0
- methylerythritol phosphate pathway II: 1, 0
- ubiquinol-6 biosynthesis from 4-aminobenzoate (yeast): 1, 0
- salidroside biosynthesis: 1, 0
- ethanol degradation IV: 1, 0
- backdoor pathway of androgen biosynthesis: 1, 0
- progesterone biosynthesis: 1, 0
- ketolysis: 1, 0
- naphthalene degradation (aerobic): 1, 0
- indole-3-acetate biosynthesis III (bacteria): 1, 0
- thiamine diphosphate biosynthesis III (Staphylococcus): 1, 0
- ethylene biosynthesis I (plants): 1, 0
- superpathway of salicylate degradation: 1, 0
- L-arginine degradation VI (arginase 2 pathway): 1, 0
- secologanin and strictosidine biosynthesis: 1, 0
- reductive TCA cycle I: 1, 0
- dissimilatory sulfate reduction I (to hydrogen sufide)): 1, 0
- sulfur oxidation II (Fe+3-dependent): 1, 0
- taurine degradation I: 1, 0
- thiamine salvage III: 1, 0
- thiamine salvage IV (yeast): 1, 0
- thioredoxin pathway: 1, 0
- thiosulfate disproportionation IV (rhodanese): 1, 0
- L-threonine degradation V: 1, 0
- glycine biosynthesis IV: 1, 0
- type IV lipoteichoic acid biosynthesis (S. pneumoniae): 1, 0
- nitrate reduction I (denitrification): 1, 0
- pentose phosphate pathway (non-oxidative branch): 1, 0
- L-tryptophan degradation VIII (to tryptophol): 1, 0
- pyrimidine nucleobases salvage I: 1, 0
- urea degradation II: 1, 0
- xanthine and xanthosine salvage: 1, 0
- inosine 5'-phosphate degradation: 1, 0
- superpathway of pentose and pentitol degradation: 1, 0
- D-arabitol degradation: 1, 0

Biomass reaction BiomassRxn: 0.00016229 an N10-formyldihydrofolate [cytosol] + 0.00016229 a 5-methyltetrahydrofolate [cytosol] + 0.00845926 ammonium [cytosol] + 0.241699 L-arginine [cytosol] + 0.254125 L-asparagine [cytosol] + 0.0668812 ATP [cytosol] + 0.00338371 Ca2+ [cytosol] + 0.00016229 chorismate [cytosol] + 0.00338371 chloride [cytosol] + 0.0022558 Co2+ [cytosol] + 0.000418708 coenzyme A [cytosol] + 0.00786228 1,2-dipalmitoyl-phosphatidyl-ethanolamine [cytosol] + 0.0146364 1,2-dipalmitoyl-phosphatidyl-ethanolamine [periplasm] + 0.00927396 1,2-dipalmitoleoyl-sn-glycero-3-phosphoethanolamine zwitterion [cytosol] + 0.0172441 1,2-dipalmitoleoyl-sn-glycero-3-phosphoethanolamine zwitterion [periplasm] + 0.0022558 Molybdate [cytosol] + 0.00016229 ubiquinol-8 [cytosol] + 0.00490602 Two disacharide linked murein units, pentapeptide crosslinked tetrapeptide (A2pm->D-ala) (middle of chain) [periplasm] + 0.0529004 CTP [cytosol] + 0.0022558 Cu2+ [cytosol] + 0.0560055 L-cysteine [cytosol] + 0.0112533 dATP [cytosol] + 0.00885144 dCTP [cytosol] + 0.00885144 dGTP [cytosol] + 0.00016229 enterobactin [cytosol] + 0.00016229 FAD [cytosol] + 0.00507556 Fe2+ [cytosol] + 0.00507556 fe3 [cytosol] + 0.431002 L-glutamine [cytosol] + 0.547545 L-glutamate [cytosol] + 0.389497 glycine [cytosol] + 0.0750373 GTP [cytosol] + 0.123339 L-histidine [cytosol] + 0.366115 L-isoleucine [cytosol] + 0.126889 K+ [cytosol] + 0.00686492 alpha-Kdo-(2->4)-alpha-Kdo-(2->6)-lipid IVA [periplasm] + 0.478421 L-alanine [cytosol] + 0.327868 L-aspartate [cytosol] + 0.585058 L-leucine [cytosol] + 0.309715 L-lysine [cytosol] + 0.00016229 a 5,10-methylenetetrahydrofolate [cytosol] + 0.153546 L-methionine [cytosol] + 0.00563951 Mg2+ [cytosol] + 0.0022558 Mn2+ [cytosol] + 0.00032458 NADP+ [cytosol] + 0.00133078 NAD+ [cytosol] + 0.242509 L-phenylalanine [cytosol] + 0.00016229 protoheme [cytosol] + 0.218889 L-proline [cytosol] + 0.00016229 pyridoxal 5'-phosphate [cytosol] + 0.00281975 phosphate [cytosol] + 0.00016229 riboflavin [cytosol] + 0.00016229 S-adenosyl-L-methionine [cytosol] + 0.407799 L-serine [cytosol] + 0.00281975 sulfate [cytosol] + 0.00016229 a tetrahydrofolate [cytosol] + 0.00016229 thiamine diphosphate [cytosol] + 0.322952 L-threonine [cytosol] + 0.070469 L-tryptophan [cytosol] + 0.0112533 dTTP [cytosol] + 0.176274 L-tyrosine [cytosol] + 4.02232e-05 di-trans,octa-cis-undecaprenyl diphosphate [cytosol] + 0.0540109 UTP [cytosol] + 0.412367 L-valine [cytosol] + 0.0022558 Zn2+ [cytosol] + 1.77527 PHB monomer ((3R)-3-hydroxybutanoyl) [cytosol] => 0.289039 diphosphate [cytosol] + 5.77305 H2O [cytosol]